# L-Threonine Degradation to Methylglyoxal (SMP0487513)

Organism: Prevotella pallens ATCC 700821
Category: Metabolite Pathway / Metabolic
Propagated by homology from SMP0002118

## Description
L-threonine is degrade into methylglyoxal (pyruvaldehyde) by first reacting with a NDA dependent threonine dehydrogenase resulting in the release of a hydrogen ion, an NADH and a 2-amino-3-oxobutanoate. The latter compound reacts spontaneously with a hydrogen ion resulting in the release of a carbon dioxide and a aminoacetone. The aminoacetone in turn reacts with an oxygen and a water molecule through an aminoacetone oxidase resulting in the release of a hydrogen peroxide, ammonium and a methylglyoxal which can then be incorporated in the methylglyoxal degradation pathways.